One subsystem of 1437007.3 (emmamglass/PATHGENN), a genome-scale metabolic model of Streptococcus pyogenes STAB902: 17 reactions and 19 genes.
The model file names no subsystems; reactions are grouped by the subsystem or pathway that their identifiers have in BiGG, VMH, KEGG or MetaCyc, so a group may be only a fragment of its pathway.
Gene identifiers with a prefix, such as spm:spyM18_2225, appear to be sequence matches in KEGG and can belong to other species.

- L-Serine ⇌ Dehydroalanine + H2O in the cytosol. L-Serine hydro-lyase (deaminating) (EC 4.3.1.17), encoded by spm:spyM18_2225 or spm:spyM18_2224.
- Acetyl-CoA + L-Serine ⇌ CoA + O-Acetyl-L-serine in the cytosol. Serine Acetyltransferase (EC 2.3.1.30), encoded by mpl:Mpal_1220 or spm:spyM18_2012.
- H2S + O-Acetyl-L-serine → Acetate + L-Cysteine in the cytosol. Cysteine Synthase (EC 2.5.1.47, 2.5.1.65), encoded by spg:SpyM3_1363.
- H2O + L-Cysteine → NH3 + Pyruvate + H+ + H2S in the cytosol. L-Cysteine Hydrogen-Sulfide-Lyase (Deaminating; Pyruvate-Forming) (EC 4.1.99.1, 4.4.1.1, 4.4.1.28), encoded by spi:MGAS10750_Spy0152 or fia:NA23_01565.
- Mercaptopyruvate + Sulfite ⇌ Pyruvate + H2S2O3 in the cytosol. 3-Mercaptopyruvate:cyanide sulfurtransferase (EC 2.8.1.2), encoded by frx:F7310_00590.
- L-Cystine + H2O ⇌ Thiocysteine + NH3 + Pyruvate in the cytosol. L-Cystine L-Cysteine-Lyase (Deaminating) (EC 4.4.1.1, 4.4.1.8), encoded by spi:MGAS10750_Spy0152 or fia:NA23_01565.
- O-Acetyl-L-homoserine + H2S → Acetate + Homocysteine in the cytosol. O-Acetyl-L-Homoserine:Hydrogen Sulfide S-(3-Amino-3-Carboxypropyl)Transferase (EC 2.5.1.49, 4.2.99.10), encoded by mbry:B1812_01580.
- Homocysteine + 5-Methyltetrahydrofolate ⇌ L-Methionine + Tetrahydrofolate in the cytosol. 5-Methyltetrahydrofolate:L-homocysteine S-methyltransferase (EC 2.1.1.13), encoded by daa:AKL17_2636.
- H2O + ATP + L-Methionine → Phosphate + PPi + S-Adenosyl-L-methionine + H+ in the cytosol. Methionine Adenosyltransferase (EC 2.5.1.6), encoded by spg:SpyM3_1034 or spy:SPy_0538.
- DNA cytosine + S-Adenosyl-L-methionine ⇌ DNA 5-methylcytosine + S-Adenosyl-homocysteine + H+ in the cytosol. DNA (cytosine-5-)-methyltransferase (EC 2.1.1.37), encoded by ank:AnaeK_3948 or blau:DQQ01_14690.
- H2O + S-Adenosyl-homocysteine ⇌ S-Ribosylhomocysteine + Adenine in the cytosol. S-Adenosyl-L-homocysteine homocysteinylribohydrolase (EC 3.2.2.9), encoded by spy:SPy_0447.
- 5-Methylthioadenosine + H2O ⇌ 5-Methylthio-D-ribose + Adenine in the cytosol. 5'-methylthioadenosine nucleosidase (EC 3.2.2.16, 3.2.2.9), encoded by spy:SPy_0447.
- S-Ribosylhomocysteine → N-(3-Oxododecanoyl)homoserine lactone + Homocysteine in the cytosol. S-(5-deoxy-D-ribos-5-yl)-L-homocysteine homocysteine-lyase[(4S)-4,5-dihydroxypentan-2,3-dione-forming] (EC 4.4.1.21), encoded by spy:SPy_1642.
- H2O + L-Methionine + trdox ⇌ L-Methionine S-oxide + trdrd in the cytosol. L-methionine:oxidized-thioredoxin S-oxidoreductase (EC 1.8.4.13, 1.8.4.14), encoded by spf:SpyM50747.
- 4-methylthio 2-oxobutyrate + L-Glutamate ⇌ 2-Oxoglutarate + L-Methionine in the cytosol. 2-keto-4-methylthiobutyrate transamination (EC 2.6.1.5, 2.6.1.57), encoded by mdv:C5Q96_00430.
- (2R)-2-azaniumyl-4-{[(2R)-2-azaniumyl-2-carboxylatoethyl]sulfanyl}butanoate + H2O → NH3 + Pyruvate + Homocysteine in the cytosol. Beta-cystathionase (EC 4.4.1.8), encoded by spi:MGAS10750_Spy0152 or fia:NA23_01565.
- 3-Mercaptolactate + NAD ⇌ NADH + H+ + Mercaptopyruvate in the cytosol. 3-Mercaptolactate:NAD+ oxidoreductase (EC 1.1.1.27), encoded by spy:SPy_1151.

Subsystem: Cysteine and methionine metabolism